chorismate biosynthesis from 3-dehydroquinate in an organism or community that the file does not name
Subsystem of bin_176 (David-Lee86/min-com-choc), a genome-scale metabolic model of an organism or community that the file does not name. It holds 5 reactions and 9 genes.

1. 3-Dehydroquinate hydro-lyase (3-DEHYDROQUINATE-DEHYDRATASE-RXN)
   3-dehydroquinate => H2O + 3-dehydroshikimate  (cytosol)
   Genes: (bin_176_contig6_49115_49294_-) or (bin_176_contig13_33002_33517_-) or (bin_176_contig6_49302_49829_-)

2. Shikimate:NADP+ 5-oxidoreductase (SHIKIMATE-5-DEHYDROGENASE-RXN)
   H+ + 3-dehydroshikimate + NADPH => shikimate + NADP+  (cytosol)
   Genes: bin_176_contig13_33930_34655_-

3. ATP:shikimate 3-phosphotransferase (SHIKIMATE-KINASE-RXN)
   shikimate + ATP => H+ + shikimate 3-phosphate + ADP  (cytosol)

4. Phosphoenolpyruvate:3-phosphoshikimate (2.5.1.19-RXN)
   shikimate 3-phosphate + phosphoenolpyruvate => 5-enolpyruvoyl-shikimate 3-phosphate + phosphate  (cytosol)
   Genes: (bin_176_contig13_30176_30364_-) or (bin_176_contig13_29085_29708_-) or (bin_176_contig13_29764_30162_-)

5. 5-O-(1-Carboxyvinyl)-3-phosphoshikimate phosphate-lyase (CHORISMATE-SYNTHASE-RXN)
   5-enolpyruvoyl-shikimate 3-phosphate => phosphate + chorismate  (cytosol)
   Genes: (bin_176_contig13_30375_31085_-) or (bin_176_contig13_31112_31546_-)

Genes: bin_176_contig13_30375_31085_-, bin_176_contig13_31112_31546_-, bin_176_contig13_33930_34655_-, bin_176_contig13_30176_30364_-, bin_176_contig13_29085_29708_-, bin_176_contig13_29764_30162_-, bin_176_contig6_49115_49294_-, bin_176_contig13_33002_33517_-, bin_176_contig6_49302_49829_-